iEco1053_core (laurashub/BMI206IndividualProject), a genome-scale metabolic model of an organism or community that the file does not name: subsystems with one or two reactions

1. Choline dehydrogenase
   Choline + NAD+ + NADP+ <-> Betaine aldehyde + NADH + NADPH  (cytosol)
   Genes: ABE42e
Subsystem: Glycine Betaine Biosynthesis

1. crotonobetaine reducatase
   crotonobetainyl-CoA + H+ <-> gamma-butyrobetainyl-CoA  (cytosol)
   Genes: ABE8b
Subsystem: Carnitine Degradation

1. glutamine synthetase, EC 6.3.1.2
   ATP + L-Glutamate + Ammonium -> ADP + L-Glutamine + H+ + Phosphate  (cytosol)
   Genes: (ABE3160) or (ABE110d)
Subsystem: Glutamate metabolism

1. pseudouridylate synthase
   alpha-D-Ribose 5-phosphate + Uracil -> H2O + Unnamed8  (cytosol)
   Genes: ABE2154 and ABEe5b
2. new pyrimidine degradation pathway
   Uracil -> 2-methyl-3-hydroxypropionic acid + 2 CO2 + 2 Ammonium  (cytosol)
   Genes: ABEd49 and ABEd4b and ABEd4f and ABEd52 and ABEd54 and ABEd56 and ABEd58
Subsystem: Purine and pyrimidine metabolism

1. 2-succinyl-5-enolpyruvyl-6-hydroxy-3-cyclohexene-1-carboxylate synthase
   2-Oxoglutarate + 2 H+ + Isochorismate -> CO2 + 2-succinyl-5-enolpyruvyl-6-hydroxy-3-cyclohexene-1-carboxylate  (cytosol)
   Genes: ABE1d3A
Subsystem: Menaquinone Biosynthesis

1. thiol peroxidase
   Hydrogen peroxide + Reduced thioredoxin -> 2 H2O + Oxidized thioredoxin  (cytosol)
   Genes: ABE115A
Subsystem: Oxidative phosphorylation

1. Valyl-tRNA synthetase, EC 6.1.1.9
   ATP + tRNA(Val) + L-Valine -> AMP + Diphosphate + L-Valyl-tRNA(Val)  (cytosol)
   Genes: ABE367A
Subsystem: tRNA charging